A KEGG organism pathway
Organism: Roseivivax sp. THAF197b (Prokaryotes > Bacteria > Alphaproteobacteria > Roseivivax) (part 2 of 3)
The steps and any description are KEGG's general ones. This genome's genes are matched to them by orthology.

## Reaction sequence 18 (genes listed for only part of it)
1. L-Aspartate <=> 4-Phospho-L-aspartate. Reaction R00480 (lysC, thrA), as in step 1 of reaction sequence 14.
2. 4-Phospho-L-aspartate <=> L-Aspartate 4-semialdehyde. Reaction R02291 (asd2), as in step 2 of reaction sequence 14.
3. L-Aspartate 4-semialdehyde <=> L-Homoserine. L-Homoserine + NAD+ <=> L-Aspartate 4-semialdehyde + NADH + H+ (R01773, EC 1.1.1.3). Catalysed by homoserine dehydrogenase: hom (FIV09_07365). Alternatively: L-Homoserine + NADP+ <=> L-Aspartate 4-semialdehyde + NADPH + H+ (R01775, EC 1.1.1.3). Catalysed by homoserine dehydrogenase: hom.
4. L-Homoserine <=> O-Phospho-L-homoserine. Reaction R01771. No gene is listed for this step.
5. O-Phospho-L-homoserine <=> L-Threonine. O-Phospho-L-homoserine + H2O <=> L-Threonine + Orthophosphate (R01466, EC 4.2.3.1). Catalysed by threonine synthase: thrC (FIV09_14850).

## Reaction sequence 19 (genes listed for only part of it)
1. Ammonia <=> L-Glutamine. ATP + L-Glutamate + Ammonia <=> ADP + Orthophosphate + L-Glutamine (R00253, EC 6.3.1.2). Catalysed by glutamine synthetase: puuA1 (FIV09_03965), puuA2 (FIV09_03975), glnA (FIV09_07860).
2. L-Glutamine <=> Carbamoyl phosphate. 2 ATP + L-Glutamine + HCO3- + H2O <=> 2 ADP + Orthophosphate + L-Glutamate + Carbamoyl phosphate (R00575, EC 6.3.5.5). Catalysed by carbamoyl-phosphate synthase large subunit: carB (FIV09_00600), FIV09_06355; carbamoyl-phosphate synthase small subunit: carA (FIV09_05530).
3. Carbamoyl phosphate <=> L-Citrulline. Carbamoyl phosphate + L-Ornithine <=> Orthophosphate + L-Citrulline (R01398, EC 2.1.3.3). Catalysed by ornithine carbamoyltransferase: argF (FIV09_02925).
4. L-Citrulline <=> N-(L-Arginino)succinate. ATP + L-Citrulline + L-Aspartate <=> AMP + Diphosphate + N-(L-Arginino)succinate (R01954, EC 6.3.4.5). Catalysed by argininosuccinate synthase: argG (FIV09_17750).
5. N-(L-Arginino)succinate <=> L-Arginine. N-(L-Arginino)succinate <=> Fumarate + L-Arginine (R01086, EC 4.3.2.1). Catalysed by argininosuccinate lyase: argH1 (FIV09_17495).
6. L-Arginine <=> CO2 + Ammonia. Reaction R13308. No gene is listed for this step.

## Reaction sequence 20 (genes listed for only part of it)
1. L-Valine <=> 3-Methyl-2-oxobutanoic acid. Reaction R01214 (ilvE1, ilvE2, ilvE3), as in step 5 of reaction sequence 1.
2. 3-Methyl-2-oxobutanoic acid <=> 2-Dehydropantoate. 5,10-Methylenetetrahydrofolate + 3-Methyl-2-oxobutanoic acid + H2O <=> Tetrahydrofolate + 2-Dehydropantoate (R01226, EC 2.1.2.11). Catalysed by 3-methyl-2-oxobutanoate hydroxymethyltransferase: panB (FIV09_16165).
3. 2-Dehydropantoate <=> (R)-Pantoate. (R)-Pantoate + NADP+ <=> 2-Dehydropantoate + NADPH + H+ (R02472, EC 1.1.1.169). Catalysed by 2-dehydropantoate 2-reductase: panE (FIV09_07100).
4. New starting compound: L-Aspartate <=> beta-Alanine. Reaction R00489. No gene is listed for this step.
5. (R)-Pantoate + beta-Alanine <=> Pantothenate. ATP + (R)-Pantoate + beta-Alanine <=> AMP + Diphosphate + Pantothenate (R02473, EC 6.3.2.1). Catalysed by pantoate--beta-alanine ligase: panC (FIV09_16170).

## Reaction sequence 21 (genes listed for only part of it)
1. D-Glucose 1-phosphate <=> ADP-glucose. ATP + D-Glucose 1-phosphate <=> Diphosphate + ADP-glucose (R00948, EC 2.7.7.27). Catalysed by glucose-1-phosphate adenylyltransferase: glgC (FIV09_09720).
2. ADP-glucose <=> Amylose. ADP-glucose + Amylose <=> ADP + Amylose (R02421, EC 2.4.1.21). Catalysed by starch synthase: glgA1 (FIV09_09725).
3. Amylose <=> Starch (R02110, EC 2.4.1.18). Catalysed by 1,4-alpha-glucan branching enzyme: glgB (FIV09_09715).
4. Starch <=> Maltodextrin. Starch + n H2O <=> (n+1) Maltodextrin (R11261, EC 3.2.1.68). Catalysed by isoamylase: glgX (FIV09_09730).
5. Maltodextrin <=> 1-alpha-D-[(1->4)-alpha-D-Glucosyl](n-1)-alpha-D-glucopyranoside. Reaction R01824. No gene is listed for this step.
6. 1-alpha-D-[(1->4)-alpha-D-Glucosyl](n-1)-alpha-D-glucopyranoside <=> alpha,alpha-Trehalose. Reaction R11256. No gene is listed for this step.

## Reaction sequence 22
1. Chorismate <=> Prephenate (R01715, EC 5.4.99.5). Catalysed by chorismate mutase: FIV09_01085.
2. Prephenate <=> Phenylpyruvate. Prephenate <=> Phenylpyruvate + H2O + CO2 (R01373, EC 4.2.1.51). Catalysed by prephenate dehydratase: pheA (FIV09_01980).
3. Phenylpyruvate <=> L-Phenylalanine. L-Phenylalanine + 2-Oxoglutarate <=> Phenylpyruvate + L-Glutamate (R00694, EC 2.6.1.1, 2.6.1.9). Catalysed by aspartate aminotransferase: FIV09_02315, FIV09_06645; aspartate aminotransferase: tyrB (FIV09_15975); histidinol-phosphate aminotransferase: hisC1, hisC2.

## Further reactions
* 3-Oxo-OPC8-CoA <=> OPC6-CoA. OPC6-CoA + Acetyl-CoA <=> CoA + 3-Oxo-OPC8-CoA (R07891, EC 2.3.1.16). Catalysed by acetyl-CoA acyltransferase: fadA1 (FIV09_02790).
* 3-Oxo-OPC6-CoA <=> OPC4-CoA. OPC4-CoA + Acetyl-CoA <=> CoA + 3-Oxo-OPC6-CoA (R07895, EC 2.3.1.16). Catalysed by acetyl-CoA acyltransferase: fadA1.
* 3-Oxo-OPC4-CoA <=> (+)-7-Isojasmonic acid CoA. (+)-7-Isojasmonic acid CoA + Acetyl-CoA <=> CoA + 3-Oxo-OPC4-CoA (R07899, EC 2.3.1.16). Catalysed by acetyl-CoA acyltransferase: fadA1.
* Acetyl-CoA <=> Acetoacetyl-CoA. 2 Acetyl-CoA <=> CoA + Acetoacetyl-CoA (R00238, EC 2.3.1.16, 2.3.1.9). Catalysed by acetyl-CoA C-acetyltransferase: thlA (FIV09_02745), fadA1, fadA2 (FIV09_13620), phbA (FIV09_15550), bktB (FIV09_17455), FIV09_18830.
* 5-Methylphenazine-1-carboxylate <=> Pyocyanine. 5-Methylphenazine-1-carboxylate + NADH + Oxygen <=> Pyocyanine + NAD+ + CO2 + H2O (R11346, EC 1.14.13.218). Catalysed by 5-methylphenazine-1-carboxylate 1-monooxygenase: xlnD2 (FIV09_19090).
* 2-Phosphoglycolate <=> Glycolate. 2-Phosphoglycolate + H2O <=> Glycolate + Orthophosphate (R01334, EC 3.1.3.18). Catalysed by phosphoglycolate phosphatase: gph1 (FIV09_01665), gph2 (FIV09_02530), cbbZC (FIV09_02750), gph3 (FIV09_04865).
* Glycolate + Oxygen <=> Glyoxylate + Hydrogen peroxide (R00475, EC 1.1.3.15). Catalysed by glycolate dehydrogenase FAD-linked subunit: FIV09_17155; glycolate dehydrogenase FAD-binding subunit: FIV09_17160; glycolate dehydrogenase iron-sulfur subunit: lutA (FIV09_17170).
* Glyoxylate + L-Glutamate <=> 2-Oxoglutarate + Glycine. Glycine + 2-Oxoglutarate <=> Glyoxylate + L-Glutamate (R00372, EC 2.6.1.44). Catalysed by alanine-glyoxylate transaminase / serine-glyoxylate transaminase / serine-pyruvate transaminase: FIV09_07300, FIV09_12740.
* Glycine <=> L-Serine. 5,10-Methylenetetrahydrofolate + Glycine + H2O <=> Tetrahydrofolate + L-Serine (R00945, EC 2.1.2.1). Catalysed by glycine hydroxymethyltransferase: glyA1 (FIV09_03005).
* L-Serine + Glyoxylate <=> Hydroxypyruvate + Glycine (R00588, EC 2.6.1.45). Catalysed by alanine-glyoxylate transaminase / serine-glyoxylate transaminase / serine-pyruvate transaminase: FIV09_07300, FIV09_12740.
* Hydroxypyruvate <=> D-Glycerate. D-Glycerate + NAD+ <=> Hydroxypyruvate + NADH + H+ (R01388, EC 1.1.1.26, 1.1.1.81). Catalysed by glyoxylate reductase: FIV09_02885; glyoxylate/hydroxypyruvate reductase: ghrA (FIV09_01540).
* Hydroxypyruvate <=> D-Glycerate. D-Glycerate + NADP+ <=> Hydroxypyruvate + NADPH + H+ (R01392, EC 1.1.1.79, 1.1.1.81). Catalysed by glyoxylate/hydroxypyruvate reductase: ghrA.
* Glycine <=> Ammonia. Glycine + Tetrahydrofolate + NAD+ <=> 5,10-Methylenetetrahydrofolate + Ammonia + CO2 + NADH + H+ (R01221, EC 1.4.1.27). Catalysed by glycine cleavage system P protein (glycine dehydrogenase): gcvP (FIV09_04530); dihydrolipoyl dehydrogenase: lpdA (FIV09_00385), lpd3 (FIV09_01315); glycine cleavage system T protein (aminomethyltransferase): gcvT1 (FIV09_04520); glycine cleavage system H protein: gcvH (FIV09_04525).
* Demethylmenaquinol <=> Menaquinol. Demethylmenaquinol + S-Adenosyl-L-methionine <=> Menaquinol + S-Adenosyl-L-homocysteine (R09736, EC 2.1.1.163). Catalysed by demethylmenaquinone methyltransferase / 2-methoxy-6-polyprenyl-1,4-benzoquinol methylase: ubiE3.
* D-Fructose 6-phosphate <=> D-Mannose 6-phosphate. D-Mannose 6-phosphate <=> D-Fructose 6-phosphate (R00772, EC 5.3.1.8). Catalysed by mannose-6-phosphate isomerase: algA1 (FIV09_12875); mannose-1-phosphate guanylyltransferase / mannose-6-phosphate isomerase: algA2 (FIV09_18395).
* D-Mannose 6-phosphate <=> D-Mannose 1-phosphate (R01818, EC 5.4.2.8). Catalysed by phosphomannomutase: algC (FIV09_18390).
* D-Mannose 1-phosphate <=> GDP-mannose. GTP + D-Mannose 1-phosphate <=> Diphosphate + GDP-mannose (R00885, EC 2.7.7.13). Catalysed by mannose-1-phosphate guanylyltransferase / mannose-6-phosphate isomerase: algA2.
* Glycine <=> 5-Aminolevulinate. Succinyl-CoA + Glycine <=> 5-Aminolevulinate + CoA + CO2 (R00830, EC 2.3.1.37). Catalysed by 5-aminolevulinate synthase: hemA1 (FIV09_11250), hemA2 (FIV09_18215).
* Anthranilate <=> Anthraniloyl-CoA. ATP + Anthranilate + CoA <=> AMP + Diphosphate + Anthraniloyl-CoA (R00982, EC 6.2.1.32). Catalysed by 2-aminobenzoate-CoA ligase: bclA (FIV09_19145).
* Anthraniloyl-CoA <=> 2-Methylquinolin-4-ol. Anthraniloyl-CoA + 2 Malonyl-CoA <=> 2-Methylquinolin-4-ol + 3 CO2 + 3 CoA (R12049, EC 2.3.1.-). Catalysed by acyl carrier protein: FIV09_05370, acpP1 (FIV09_07955), FIV09_09775, acpP2 (FIV09_15055).
* Indoleglycerol phosphate <=> Indole. Indoleglycerol phosphate <=> Indole + D-Glyceraldehyde 3-phosphate (R02340, EC 4.2.1.20). Catalysed by tryptophan synthase alpha chain: trpA; tryptophan synthase beta chain: trpB.
* L-Methionine <=> S-Adenosyl-L-methionine. Orthophosphate + Diphosphate + S-Adenosyl-L-methionine <=> ATP + L-Methionine + H2O (R00177, EC 2.5.1.6). Catalysed by S-adenosylmethionine synthetase: metK (FIV09_02485).
* gamma-Carotene <=> 1'-Hydroxy-gamma-carotene. gamma-Carotene + H2O <=> 1'-Hydroxy-gamma-carotene (R07516, EC 4.2.1.131). Catalysed by carotenoid 1,2-hydratase: crtC.
* 1'-Hydroxy-1',2'-dihydro-beta,psi-caroten-4'-one <=> Thiothece-474. 1'-Hydroxy-1',2'-dihydro-beta,psi-caroten-4'-one + S-Adenosyl-L-methionine <=> Thiothece-474 + S-Adenosyl-L-homocysteine (R12753, EC 2.1.1.210). Catalysed by demethylspheroidene O-methyltransferase: crtF2.
* L-Arogenate <=> L-Tyrosine. L-Arogenate + NAD+ <=> L-Tyrosine + CO2 + NADH + H+ (R00732, EC 1.3.1.43). Catalysed by cyclohexadieny/prephenate dehydrogenase: FIV09_17510.
* L-Arogenate <=> L-Phenylalanine. L-Arogenate <=> L-Phenylalanine + H2O + CO2 (R00691, EC 4.2.1.51). Catalysed by prephenate dehydratase: pheA.
* 3-Dehydroshikimate <=> 3,4-Dihydroxybenzoate. 3-Dehydroshikimate <=> 3,4-Dihydroxybenzoate + H2O (R01627, EC 4.2.1.118). Catalysed by 3-dehydroshikimate dehydratase: lly (FIV09_00160).
* L-Glutamate + L-Cysteine => gamma-L-Glutamyl-L-cysteine. ATP + L-Glutamate + L-Cysteine <=> ADP + Orthophosphate + gamma-L-Glutamyl-L-cysteine (R00894, EC 6.3.2.2). Catalysed by glutamate---cysteine ligase: gshA (FIV09_16565).
* trans,trans-Farnesyl diphosphate <=> di-trans,poly-cis-Undecaprenyl diphosphate. trans,trans-Farnesyl diphosphate + 8 Isopentenyl diphosphate <=> di-trans,poly-cis-Undecaprenyl diphosphate + 8 Diphosphate (R06447, EC 2.5.1.31). Catalysed by undecaprenyl diphosphate synthase: ispU (FIV09_10775).
* trans,trans-Farnesyl diphosphate <=> all-trans-Octaprenyl diphosphate. trans,trans-Farnesyl diphosphate + 5 Isopentenyl diphosphate <=> all-trans-Octaprenyl diphosphate + 5 Diphosphate (R09248, EC 2.5.1.90). Catalysed by octaprenyl-diphosphate synthase: ispB (FIV09_15590).
* Acyl-carrier protein + Malonyl-CoA <=> Malonyl-[acyl-carrier protein]. Malonyl-CoA + Acyl-carrier protein <=> CoA + Malonyl-[acyl-carrier protein] (R01626, EC 2.3.1.39). Catalysed by [acyl-carrier-protein] S-malonyltransferase: fabD (FIV09_07945).
* Acetyl-CoA <=> Malonyl-CoA. ATP + Acetyl-CoA + HCO3- <=> ADP + Orthophosphate + Malonyl-CoA (R00742, EC 6.4.1.2). Catalysed by acetyl-CoA carboxylase, biotin carboxylase subunit: accC (FIV09_13345); acetyl-CoA carboxylase carboxyl transferase subunit alpha: accA3 (FIV09_16290); acetyl-CoA carboxylase carboxyl transferase subunit beta: accD1 (FIV09_01295); acetyl-CoA carboxylase biotin carboxyl carrier protein: accB (FIV09_13340).
* Acetaldehyde <=> Acetate. Acetaldehyde + NAD+ + H2O <=> Acetate + NADH + H+ (R00710, EC 1.2.1.3). Catalysed by aldehyde dehydrogenase (NAD+): aldA (FIV09_15985), ald2 (FIV09_16015).
* Acetate <=> Acetyl-CoA. ATP + Acetate + CoA <=> AMP + Diphosphate + Acetyl-CoA (R00235, EC 6.2.1.1). Catalysed by acetyl-CoA synthetase: acsA1 (FIV09_04895), acsA2 (FIV09_09635), acsA3 (FIV09_13330).
* Propanoyl-CoA + Acetyl-CoA <=> 2-Methylacetoacetyl-CoA. Propanoyl-CoA + Acetyl-CoA <=> CoA + 2-Methylacetoacetyl-CoA (R00927, EC 2.3.1.16). Catalysed by acetyl-CoA acyltransferase: fadA1.
* cis-beta-D-Glucosyl-2-hydroxycinnamate <=> cis-2-Hydroxycinnamate. cis-beta-D-Glucosyl-2-hydroxycinnamate + H2O <=> cis-2-Hydroxycinnamate + D-Glucose (R04998, EC 3.2.1.21). Catalysed by beta-glucosidase: bglB (FIV09_06390).
* Malonyl-CoA <=> Dodecanoyl-[acyl-carrier protein]. Malonyl-CoA + Acetyl-CoA <=> Dodecanoyl-[acyl-carrier protein] (R11671). Catalysed by 3-oxoacyl-[acyl-carrier protein] reductase: fabG2 (FIV09_05095), fabG5 (FIV09_07950), rhlG (FIV09_12800), tsaC2 (FIV09_12940); enoyl-[acyl-carrier protein] reductase I: fabI1 (FIV09_02430), fabI2 (FIV09_10300); [acyl-carrier-protein] S-malonyltransferase: fabD.
* 4-Hydroxybenzoyl-CoA <=> 4-Hydroxybenzoate. 4-Hydroxybenzoyl-CoA + H2O <=> 4-Hydroxybenzoate + CoA (R01301, EC 3.1.2.23). Catalysed by 4-hydroxybenzoyl-CoA thioesterase: FIV09_19065.
* L-Aspartate <=> Oxaloacetate. L-Aspartate + 2-Oxoglutarate <=> Oxaloacetate + L-Glutamate (R00355, EC 2.6.1.1). Catalysed by aspartate aminotransferase: FIV09_02315, FIV09_06645; aspartate aminotransferase: tyrB.
* Oxaloacetate <=> Phosphoenolpyruvate. ATP + Oxaloacetate <=> ADP + Phosphoenolpyruvate + CO2 (R00341, EC 4.1.1.49). Catalysed by phosphoenolpyruvate carboxykinase (ATP): pckA (FIV09_15410).
* Pyruvate <=> Phosphoenolpyruvate. ATP + Pyruvate <=> ADP + Phosphoenolpyruvate (R00200, EC 2.7.1.40). Catalysed by pyruvate kinase: ttuE (FIV09_13750).
* Pyruvate <=> Acetyl-CoA. Pyruvate + CoA + NAD+ <=> Acetyl-CoA + CO2 + NADH + H+ (R00209, EC 1.2.1.104). Catalysed by pyruvate dehydrogenase E1 component subunit alpha: acoA (FIV09_04325); pyruvate dehydrogenase E1 component subunit beta: bfmBAB (FIV09_04320); pyruvate dehydrogenase E1 component: aceE (FIV09_00375); dihydrolipoyl dehydrogenase: lpdA, lpd3; pyruvate dehydrogenase E2 component (dihydrolipoyllysine-residue acetyltransferase): aceF (FIV09_00380).
* Sinapyl alcohol <=> Syringyl lignin (R03919, EC 1.11.1.21). Catalysed by catalase-peroxidase: katG (FIV09_06650).
* L-Tyrosine <=> 3-(4-Hydroxyphenyl)pyruvate. L-Tyrosine + 2-Oxoglutarate <=> 3-(4-Hydroxyphenyl)pyruvate + L-Glutamate (R00734, EC 2.6.1.1, 2.6.1.9). Catalysed by aspartate aminotransferase: FIV09_02315, FIV09_06645; aspartate aminotransferase: tyrB; histidinol-phosphate aminotransferase: hisC1, hisC2.
* Coniferyl alcohol <=> Guaiacyl lignin (R02596, EC 1.11.1.21). Catalysed by catalase-peroxidase: katG.
* 4-Coumaryl alcohol <=> p-Hydroxyphenyl lignin (R04007, EC 1.11.1.21). Catalysed by catalase-peroxidase: katG.
* Geranylgeranyl diphosphate <=> Phytyl diphosphate. Geranylgeranyl diphosphate + 3 H+ + 3 NADPH <=> Phytyl diphosphate + 3 NADP+ (R02063, EC 1.3.1.83). Catalysed by geranylgeranyl diphosphate/geranylgeranyl-bacteriochlorophyllide a reductase: FIV09_18125.
* all-trans-Neurosporene <=> Chloroxanthin. all-trans-Neurosporene + H2O <=> Chloroxanthin (R07532, EC 4.2.1.131). Catalysed by carotenoid 1,2-hydratase: crtC.
* Chloroxanthin <=> 3,4-Dihydrospheroidene. Chloroxanthin + S-Adenosyl-L-methionine <=> 3,4-Dihydrospheroidene + S-Adenosyl-L-homocysteine (R07533, EC 2.1.1.210). Catalysed by demethylspheroidene O-methyltransferase: crtF2.
* Chloroxanthin <=> Demethylspheroidene (R07534, EC 1.3.99.27). Catalysed by 1-hydroxycarotenoid 3,4-desaturase: crtD.
* Demethylspheroidene <=> Spheroidene. Demethylspheroidene + S-Adenosyl-L-methionine <=> Spheroidene + S-Adenosyl-L-homocysteine (R07535, EC 2.1.1.210). Catalysed by demethylspheroidene O-methyltransferase: crtF2.
* Spheroidene <=> Hydroxyspheroidene. Spheroidene + H2O <=> Hydroxyspheroidene (R07536, EC 4.2.1.131). Catalysed by carotenoid 1,2-hydratase: crtC.
* Hydroxyspheroidene <=> Hydroxyspheroidenone. Hydroxyspheroidene + 2 Oxygen + 4 Reduced ferredoxin + 4 H+ <=> Hydroxyspheroidenone + 3 H2O + 4 Oxidized ferredoxin (R07538, EC 1.14.15.9). Catalysed by spheroidene monooxygenase: crtA (FIV09_18025).
* Spheroidene <=> Spheroidenone. Spheroidene + 2 Oxygen + 4 Reduced ferredoxin + 4 H+ <=> Spheroidenone + 3 H2O + 4 Oxidized ferredoxin (R07537, EC 1.14.15.9). Catalysed by spheroidene monooxygenase: crtA.
* Spheroidenone <=> Hydroxyspheroidenone. Spheroidenone + H2O <=> Hydroxyspheroidenone (R07539, EC 4.2.1.131). Catalysed by carotenoid 1,2-hydratase: crtC.
* Dimethylallyl diphosphate <=> tRNA containing 6-isopentenyladenosine. Dimethylallyl diphosphate + tRNA adenine <=> Diphosphate + tRNA containing 6-isopentenyladenosine (R01122, EC 2.5.1.75). Catalysed by tRNA dimethylallyltransferase: miaA (FIV09_10795).
* Dimethylallyl diphosphate <=> 1-Hydroxy-2-methyl-2-butenyl 4-diphosphate. Dimethylallyl diphosphate + 2 Oxidized ferredoxin + H2O <=> 1-Hydroxy-2-methyl-2-butenyl 4-diphosphate + 2 Reduced ferredoxin + 2 H+ (R08210, EC 1.17.7.4). Catalysed by 4-hydroxy-3-methylbut-2-en-1-yl diphosphate reductase: ispH.
* Phenazine-1-carboxylate <=> 1-Hydroxyphenazine. Phenazine-1-carboxylate + NADH + Oxygen + H+ <=> 1-Hydroxyphenazine + NAD+ + CO2 + H2O (R11578, EC 1.14.13.218). Catalysed by 5-methylphenazine-1-carboxylate 1-monooxygenase: xlnD2.
* Isochorismate <=> Salicylate. Isochorismate <=> Salicylate + Pyruvate (R06602, EC 4.2.99.21). Catalysed by isochorismate pyruvate lyase: tyrA (FIV09_00340).
* Diacetyl <=> (S)-Acetoin. Diacetyl + NADH + H+ <=> (S)-Acetoin + NAD+ (R09078, EC 1.1.1.304). Catalysed by meso-butanediol dehydrogenase / (S,S)-butanediol dehydrogenase / diacetyl reductase: budC (FIV09_10420); meso-butanediol dehydrogenase / (S,S)-butanediol dehydrogenase / diacetyl reductase: tsaC1 (FIV09_03625).
* 2-Oxoglutarate <=> Succinyl-CoA. 2-Oxoglutarate + CoA + NAD+ <=> Succinyl-CoA + CO2 + NADH + H+ (R08549, EC 1.2.1.105). Catalysed by 2-oxoglutarate dehydrogenase E1 component: sucA (FIV09_01335); dihydrolipoyl dehydrogenase: lpdA, lpd3; 2-oxoglutarate dehydrogenase E2 component (dihydrolipoamide succinyltransferase): sucB (FIV09_01330).
* L-Glutamate <=> 2-Oxoglutarate. 2 L-Glutamate + NADP+ <=> L-Glutamine + 2-Oxoglutarate + NADPH + H+ (R00114, EC 1.4.1.13). Catalysed by glutamate synthase (NADPH) large chain: gltB (FIV09_16085); glutamate synthase (NADPH) small chain: gltD (FIV09_16090).
* L-Glutamate <=> L-Glutamyl 5-phosphate. ATP + L-Glutamate <=> ADP + L-Glutamyl 5-phosphate (R00239, EC 2.7.2.11). Catalysed by glutamate 5-kinase: proB (FIV09_06445).
* L-Glutamate <=> N-Acetyl-L-glutamate. Acetyl-CoA + L-Glutamate <=> CoA + N-Acetyl-L-glutamate (R00259, EC 2.3.1.1). Catalysed by glutamate N-acetyltransferase / amino-acid N-acetyltransferase: argJ (FIV09_16020).
* N-Acetyl-L-glutamate <=> N-Acetyl-L-glutamate 5-phosphate. ATP + N-Acetyl-L-glutamate <=> ADP + N-Acetyl-L-glutamate 5-phosphate (R02649, EC 2.7.2.8). Catalysed by acetylglutamate kinase: argB (FIV09_01705).
* L-Glutamate + L-Aspartate 4-semialdehyde <=> 2-Oxoglutarate + L-2,4-Diaminobutanoate (R06977, EC 2.6.1.76). Catalysed by diaminobutyrate-2-oxoglutarate transaminase: ectB (FIV09_15465).
* Uroporphyrinogen I <=> Coproporphyrinogen I. Uroporphyrinogen I <=> Coproporphyrinogen I + 4 CO2 (R04972, EC 4.1.1.37). Catalysed by uroporphyrinogen decarboxylase: hemE.
* Protoporphyrin <=> Magnesium protoporphyrin. ATP + Protoporphyrin + Magnesium cation + H2O <=> ADP + Orthophosphate + Magnesium protoporphyrin + 2 H+ (R03877, EC 6.6.1.1). Catalysed by magnesium chelatase subunit H: cobN (FIV09_18165); magnesium chelatase subunit D: bchD (FIV09_18015); magnesium chelatase subunit I: bchI (FIV09_18020).
* Magnesium protoporphyrin <=> Magnesium protoporphyrin monomethyl ester. S-Adenosyl-L-methionine + Magnesium protoporphyrin <=> S-Adenosyl-L-homocysteine + Magnesium protoporphyrin monomethyl ester (R04237, EC 2.1.1.11). Catalysed by magnesium-protoporphyrin O-methyltransferase: bchM (FIV09_18175).
* Magnesium protoporphyrin monomethyl ester <=> 13(1)-Hydroxy-magnesium-protoporphyrin IX 13-monomethyl ester. Magnesium protoporphyrin monomethyl ester + NADPH + H+ + Oxygen <=> 13(1)-Hydroxy-magnesium-protoporphyrin IX 13-monomethyl ester + NADP+ + H2O (R06265, EC 1.14.13.81). Catalysed by magnesium-protoporphyrin IX monomethyl ester (oxidative) cyclase: FIV09_18205.
* 13(1)-Hydroxy-magnesium-protoporphyrin IX 13-monomethyl ester <=> 13(1)-Oxo-magnesium-protoporphyrin IX 13-monomethyl ester. 13(1)-Hydroxy-magnesium-protoporphyrin IX 13-monomethyl ester + NADPH + H+ + Oxygen <=> 13(1)-Oxo-magnesium-protoporphyrin IX 13-monomethyl ester + NADP+ + 2 H2O (R06266, EC 1.14.13.81). Catalysed by magnesium-protoporphyrin IX monomethyl ester (oxidative) cyclase: FIV09_18205.
* 13(1)-Oxo-magnesium-protoporphyrin IX 13-monomethyl ester <=> Divinylprotochlorophyllide. 13(1)-Oxo-magnesium-protoporphyrin IX 13-monomethyl ester + NADPH + H+ + Oxygen <=> Divinylprotochlorophyllide + NADP+ + 2 H2O (R06267, EC 1.14.13.81). Catalysed by magnesium-protoporphyrin IX monomethyl ester (oxidative) cyclase: FIV09_18205.
* Heme <=> Heme O. Heme + H2O + trans,trans-Farnesyl diphosphate <=> Heme O + Diphosphate (R07411, EC 2.5.1.141). Catalysed by heme o synthase: ctaB (FIV09_14825).
* Heme O <=> Heme A. Heme O + H2O + 2 Acceptor <=> Heme A + 2 Reduced acceptor (R07412, EC 1.17.99.9). Catalysed by heme a synthase: ctaA (FIV09_05485).
* Heme <=> Biliverdin-IX-delta. Heme + 3 Reduced acceptor + 3 Oxygen <=> Biliverdin-IX-delta + CO + Fe2+ + 3 Acceptor + 3 H2O (R11816, EC 1.14.99.58). Catalysed by heme oxygenase (biliverdin-IX-beta and delta-forming): FIV09_01255.
* 3-Phospho-D-glycerate <=> 3-Phospho-D-glyceroyl phosphate. ATP + 3-Phospho-D-glycerate <=> ADP + 3-Phospho-D-glyceroyl phosphate (R01512, EC 2.7.2.3). Catalysed by phosphoglycerate kinase: pgk (FIV09_04800).
* 3-Phospho-D-glycerate <=> 3-Phosphonooxypyruvate. 3-Phospho-D-glycerate + NAD+ <=> 3-Phosphonooxypyruvate + NADH + H+ (R01513, EC 1.1.1.95). Catalysed by D-3-phosphoglycerate dehydrogenase / 2-oxoglutarate reductase: serA (FIV09_00970).
* L-Serine <=> Pyruvate. L-Serine <=> Pyruvate + Ammonia (R00220, EC 4.3.1.17, 4.3.1.19). Catalysed by L-serine dehydratase: tdcG (FIV09_04330); threonine dehydratase: tdcB2 (FIV09_13575), ilvA (FIV09_17740).
* L-Serine <=> O-Phospho-L-serine. O-Phospho-L-serine + H2O <=> L-Serine + Orthophosphate (R00582, EC 3.1.3.3). Catalysed by phosphoserine phosphatase: serB (FIV09_00960).
* O-Phospho-L-serine <=> 3-Phosphonooxypyruvate. O-Phospho-L-serine + 2-Oxoglutarate <=> 3-Phosphonooxypyruvate + L-Glutamate (R04173, EC 2.6.1.52). Catalysed by phosphoserine aminotransferase: serC (FIV09_00965).
* L-Cystathionine <=> L-Homocysteine. L-Cystathionine + H2O <=> L-Homocysteine + Ammonia + Pyruvate (R01286, EC 4.4.1.13). Catalysed by cysteine-S-conjugate beta-lyase: patB (FIV09_16920).
* L-Homocysteine <=> L-Methionine. 5-Methyltetrahydrofolate + L-Homocysteine <=> Tetrahydrofolate + L-Methionine (R00946, EC 2.1.1.13). Catalysed by 5-methyltetrahydrofolate--homocysteine methyltransferase: yitJ (FIV09_11060), acsE (FIV09_11325).
* 2-(2'-Methylthio)ethylmalic acid <=> 3-(2'-Methylthio)ethylmalic acid (R08620, EC 4.2.1.170). Catalysed by 3-isopropylmalate/(R)-2-methylmalate dehydratase large subunit: leuC1, leuC2.
* 2-Oxo-5-methylthiopentanoic acid <=> Homomethionine. 2-Oxo-5-methylthiopentanoic acid + L-Amino acid <=> Homomethionine + 2-Oxo acid (R08622, EC 2.6.1.-). Catalysed by branched-chain amino acid aminotransferase: ilvE1, ilvE2, ilvE3.
* L-Homocysteine <=> L-Methionine. 5-Methyltetrahydropteroyltri-L-glutamate + L-Homocysteine <=> Tetrahydropteroyltri-L-glutamate + L-Methionine (R04405, EC 2.1.1.14). Catalysed by 5-methyltetrahydropteroyltriglutamate--homocysteine methyltransferase: FIV09_00110.
* D-Glycerate <=> 2-Phospho-D-glycerate. D-Glycerate + ATP <=> 2-Phospho-D-glycerate + ADP (R08572, EC 2.7.1.165). Catalysed by glycerate 2-kinase: ttuD1 (FIV09_02570), ttuD2 (FIV09_07135).
* 2-Phospho-D-glycerate <=> Phosphoenolpyruvate. 2-Phospho-D-glycerate <=> Phosphoenolpyruvate + H2O (R00658, EC 4.2.1.11). Catalysed by enolase 1/2/3: eno (FIV09_06490).
* 2-Phospho-D-glycerate <=> 3-Phospho-D-glycerate (R01518, EC 5.4.2.12). Catalysed by 2,3-bisphosphoglycerate-independent phosphoglycerate mutase: gpmI (FIV09_00610).
* Ammonia <=> L-Glutamine. L-Glutamine + H2O <=> L-Glutamate + Ammonia (R00256, EC 3.5.1.2, 6.3.5.5). Catalysed by carbamoyl-phosphate synthase large subunit: carB, FIV09_06355; carbamoyl-phosphate synthase small subunit: carA; phosphoribosylformylglycinamidine synthase subunit PurQ / glutaminase: purQ (FIV09_11040).
* L-Proline <=> (S)-1-Pyrroline-5-carboxylate. L-Proline + NAD+ <=> (S)-1-Pyrroline-5-carboxylate + NADH + H+ (R01248, EC 1.5.1.2). Catalysed by pyrroline-5-carboxylate reductase: proC (FIV09_03835), FIV09_10460.
* L-Proline <=> (S)-1-Pyrroline-5-carboxylate. L-Proline + NADP+ <=> (S)-1-Pyrroline-5-carboxylate + NADPH + H+ (R01251, EC 1.5.1.2). Catalysed by pyrroline-5-carboxylate reductase: proC, FIV09_10460.
* L-Proline <=> (S)-1-Pyrroline-5-carboxylate. L-Proline + Quinone <=> (S)-1-Pyrroline-5-carboxylate + Hydroquinone (R01253, EC 1.5.5.2). Catalysed by RHH-type transcriptional regulator, proline utilization regulon repressor / proline dehydrogenase / delta 1-pyrroline-5-carboxylate dehydrogenase: putA (FIV09_12060).
* ATP + Glycerol <=> ADP + sn-Glycerol 3-phosphate (R00847, EC 2.7.1.30). Catalysed by glycerol kinase: glpK (FIV09_06625).
* Links D-Glyceraldehyde and D-Glycerate. D-Glyceraldehyde + NAD+ + H2O <=> D-Glycerate + NADH + H+ (R01752, EC 1.2.1.3). Catalysed by aldehyde dehydrogenase (NAD+): aldA, ald2.
* CDP-diacylglycerol <=> Phosphatidylserine. CDP-diacylglycerol + L-Serine <=> CMP + Phosphatidylserine (R01800, EC 2.7.8.8). Catalysed by CDP-diacylglycerol---serine O-phosphatidyltransferase: FIV09_14920.
* Phosphatidylserine <=> Phosphatidylethanolamine. Phosphatidylserine <=> Phosphatidylethanolamine + CO2 (R02055, EC 4.1.1.65). Catalysed by phosphatidylserine decarboxylase: FIV09_14925.
* Phosphatidate <=> CDP-diacylglycerol. CTP + Phosphatidate <=> Diphosphate + CDP-diacylglycerol (R01799, EC 2.7.7.41). Catalysed by phosphatidate cytidylyltransferase: cdsA (FIV09_10770).
* CDP-diacylglycerol <=> Phosphatidylcholine. CDP-diacylglycerol + Choline <=> CMP + Phosphatidylcholine (R05794, EC 2.7.8.24). Catalysed by phosphatidylcholine synthase: pcs (FIV09_03790).
* Phosphatidate <=> 1-Acyl-sn-glycerol 3-phosphate. Phosphatidate + CoA <=> 1-Acyl-sn-glycerol 3-phosphate + Acyl-CoA (R02241, EC 2.3.1.51). Catalysed by 1-acyl-sn-glycerol-3-phosphate acyltransferase: FIV09_16530.
* ADP <=> ATP. ATP + NDP <=> ADP + Nucleoside triphosphate (R00331, EC 2.7.4.6). Catalysed by nucleoside-diphosphate kinase: ndk (FIV09_08070).
* L-Glutamate 5-semialdehyde <=> L-Glutamyl 5-phosphate. L-Glutamate 5-semialdehyde + Orthophosphate + NADP+ <=> L-Glutamyl 5-phosphate + NADPH + H+ (R03313, EC 1.2.1.41). Catalysed by glutamate-5-semialdehyde dehydrogenase: proA (FIV09_06450).
* N-Acetyl-L-glutamate 5-semialdehyde <=> N-Acetyl-L-glutamate 5-phosphate. N-Acetyl-L-glutamate 5-semialdehyde + Orthophosphate + NADP+ <=> N-Acetyl-L-glutamate 5-phosphate + NADPH + H+ (R03443, EC 1.2.1.38). Catalysed by N-acetyl-gamma-glutamyl-phosphate reductase: argC (FIV09_05470).
* L-Ornithine <=> Putrescine. L-Ornithine <=> Putrescine + CO2 (R00670, EC 4.1.1.17). Catalysed by ornithine decarboxylase: ldc (FIV09_01455).
* S-Adenosylmethioninamine + Putrescine <=> Spermidine. S-Adenosylmethioninamine + Putrescine <=> 5'-Methylthioadenosine + Spermidine (R01920, EC 2.5.1.16). Catalysed by spermidine synthase: FIV09_06885.

The pathway described above: Biosynthesis of secondary metabolites - Roseivivax sp. THAF197b
KEGG pathway rot01110
